AGORA2 Acinetobacter baumannii Naval 13, a genome-scale metabolic model of Acinetobacter baumannii Naval 13: subsystems with one or two reactions

Polycyclic aromatic hydrocarbon degradation
1. Salicylate hydroxylase (EC 1.14.13.1) (1H2NPTH)
   1-Hydroxy-2-naphthoate + 2 proton + Nicotinamide adenine dinucleotide - reduced + O2 → 1,2-Naphthalenediol + Carbon dioxide + Water + Nicotinamide adenine dinucleotide  (cytosol)
   Genes: ACINNAV13_RS15775 or ACINNAV13_RS22355
2. salicylate,NADH:oxygen oxidoreductase (1-hydroxylating, decarboxylating) (SALCACD), EC 1.14.13.1
   proton + Nicotinamide adenine dinucleotide - reduced + O2 + Salicylic acid, o-Hydroxybenzoic acid → Catechol + Carbon dioxide + Water + Nicotinamide adenine dinucleotide  (cytosol)
   Genes: ACINNAV13_RS15775 or ACINNAV13_RS22355

Carbon fixation pathways in prokaryotes
1. 3-Hydroxypropionyl-CoA hydro-lyase (3HPCOAHL)
   3-hydroxypropanoyl-CoA(4-) ⇌ Water + acryloyl-CoA(4-)  (cytosol)
   Genes: ACINNAV13_RS11490 or ACINNAV13_RS18100 or ACINNAV13_RS06450 or ACINNAV13_RS23110 or ACINNAV13_RS16625 or ACINNAV13_RS17010

Aminobenzoate degradation
1. 4-Nitrophenyl phosphate phosphohydrolase (4NTPPH2), EC 3.1.3.1, 3.1.3.2, 3.1.3.41
   4-nitrophenyl phosphate(2-) + Water → proton + hydrogenphosphate + 4-Hydroxynitrobenzene, p-Nitrophenol  (cytosol)
   Genes: ACINNAV13_RS17605

Phosphonate and phosphinate metabolism
1. 2 aminoethylphosphonate pyruvate transaminase (AEPPT), EC 2.6.1.37
   (2-Aminoethyl)phosphonate + Pyruvate → L-alanine + Phosphonoacetaldehyde  (cytosol)
   Genes: ACINNAV13_RS11465

Nucleotide sugar metabolism
1. Glucose-1-Phosphate Thymidylyltransferase (G1PTT), EC 2.7.7.24
   dTTP + D-Glucose 1-phosphate + proton → dTDP-glucose(2-) + Diphosphate  (cytosol)
2. DTDPglucose 4, 6-Dehydratase (TDPGDH), EC 4.2.1.46
   dTDP-glucose(2-) → dTDP-4-dehydro-6-deoxy-alpha-D-glucose(2-) + Water  (cytosol)

Galactose metabolism
1. UTP-Glucose-1-Phosphate Uridylyltransferase (GALU), EC 2.7.7.9
   D-Glucose 1-phosphate + proton + UTP ⇌ Diphosphate + UDPglucose  (cytosol)
   Genes: ACINNAV13_RS12045
2. UDPglucose 4-Epimerase (UDPG4E), EC 5.1.3.2
   UDPglucose ⇌ UDP-D-galactose(2-)  (cytosol)
   Genes: ACINNAV13_RS12095 or ACINNAV13_RS17910 or ACINNAV13_RS14050

tRNA Charging
1. glutamyl-tRNA reductase (GLUTRR), EC 1.2.1.70
   L-Glutamyl-tRNA(Glu) + proton + Nicotinamide adenine dinucleotide phosphate - reduced → L-Glutamate 1-semialdehyde + Nicotinamide adenine dinucleotide phosphate + tRNA (Glu)  (cytosol)
   Genes: ACINNAV13_RS10170
2. Glutamyl-tRNA synthetase (GLUTRS), EC 6.1.1.17
   ATP + L-glutamate + tRNA (Glu) → AMP + L-Glutamyl-tRNA(Glu) + Diphosphate  (cytosol)
   Genes: ACINNAV13_RS21625

Miscellaneous
1. Carboxylic Acid Dissociation (H2CO3D), EC 4.2.1.1
   Carbon dioxide + Water ⇌ proton + Bicarbonate  (cytosol)
   Genes: ACINNAV13_RS21720 or ACINNAV13_RS23325

Biosynthesis of siderophore group nonribosomal peptides
1. isochorismatase (ICHORT), EC 3.3.2.1
   Water + Isochorismate → 2,3-Dihydro-2,3-dihydroxybenzoate + Pyruvate  (cytosol)
   Genes: ACINNAV13_RS22110

Transport, extracellular
1. Indole-3-pyruvate decarboxylase (INDPYRD), EC 4.1.1.43, 4.1.1.74
   proton + Indolepyruvate ⇌ Carbon dioxide + indol-3-ylacetaldehyde  (cytosol)
   Genes: ACINNAV13_RS06910

Aminophosphonate metabolism
1. phosphonoacetaldehyde hydrolase (PACTH), EC 3.11.1.1
   Water + Phosphonoacetaldehyde → Acetaldehyde + hydrogenphosphate  (cytosol)
   Genes: ACINNAV13_RS11470

Oxidative phosphorylation
1. Inorganic Diphosphatase (PPA), EC 3.6.1.1
   Water + Diphosphate → proton + 2 hydrogenphosphate  (cytosol)
   Genes: ACINNAV13_RS19860

Starch and sucrose metabolism
1. alpha,alpha-trehalose-phosphate synthase (UDP-forming) (TRE6PS), EC 2.4.1.15
   D-Glucose 6-phosphate + UDPglucose → proton + alpha,alpha-Trehalose 6-phosphate + UDP  (cytosol)
   Genes: ACINNAV13_RS10005
2. trehalose-phosphatase (TRE6PP), EC 3.1.3.12
   Water + alpha,alpha-Trehalose 6-phosphate → hydrogenphosphate + Trehalose  (cytosol)
   Genes: ACINNAV13_RS10010